One subsystem of 401472.3 (emmamglass/ProbioticsAndWomensHealth), a genome-scale metabolic model of Corynebacterium ureicelerivorans: 10 reactions and 13 genes.
The model file names no subsystems; reactions are grouped by the subsystem or pathway that their identifiers have in BiGG, VMH, KEGG or MetaCyc, so a group may be only a fragment of its pathway.
The model names genes by KEGG entries, such as lst:LSS_02669. These are probably homologs, not this organism's own genes.

1. Phsophatidyl-L-serine carboxy-lyase, EC 4.1.1.65
   ps_BS + H+ ⇌ Phosphatidylethanolamine + CO2  (cytosol)
   Genes: lst:LSS_02669 or lbj:LBJ_1632 or tpar:AV541_04870

2. Phosphatidylethanolamine phosphatidohydrolase, EC 3.1.4.4
   H2O + Phosphatidylethanolamine ⇌ 1,2-diacyl-sn-glycerol 3-phosphate + H+ + Aminoethanol  (cytosol)
   Genes: byi:BYI23_B000170

3. Phosphatidylcholine phosphatidohydrolase, EC 3.1.4.4
   Lecithin + H2O ⇌ H+ + Choline + 1,2-diacyl-sn-glycerol 3-phosphate  (cytosol)
   Genes: byi:BYI23_B000170

4. CTP:phosphatidate cytidyltransferase, EC 2.7.7.41
   CTP + 1,2-diacyl-sn-glycerol 3-phosphate ⇌ CDP-diacylglycerol + PPi  (cytosol)
   Genes: cgv:CGLAU_07860

5. CDPdiacylglycerol:sn-glycerol-3-phosphate 3-phosphatidyltransferase, EC 2.7.8.5
   Glycerol-3-phosphate + CDP-diacylglycerol ⇌ Phosphatidylglycerophosphate + CMP + H+  (cytosol)
   Genes: cuv:CUREI_06780 or cuv:CUREI_07205

6. Glycerophosphodiester phosphodiesterase (Glycerophosphoethanolamine), EC 3.1.4.2, 3.1.4.46
   Glycerophosphoethanolamine + H2O → Glycerol-3-phosphate + Aminoethanol + H+  (cytosol)
   Genes: cii:CIMIT_11230 or krs:EQG70_17500 or cuv:CUREI_10740

7. 1.1.1.8-RXN, EC 1.1.1.94
   NAD + Glycerol-3-phosphate ⇌ Glycerone-phosphate + NADH + H+  (cytosol)
   Genes: cuv:CUREI_05495

8. Glycerol-3-Phosphate Dehydrogenase (Nad(P)+)-(Nadp), EC 1.1.1.94
   NADP + Glycerol-3-phosphate ⇌ NADPH + H+ + Glycerone-phosphate  (cytosol)
   Genes: cuv:CUREI_05495

9. Sn-Glycero-3-Phosphocholine Glycerophosphohydrolase, EC 3.1.4.2, 3.1.4.46
   Glycerophosphocholine + H2O → Choline + H+ + Glycerol-3-phosphate  (cytosol)
   Genes: cii:CIMIT_11230 or krs:EQG70_17500 or cuv:CUREI_10740

10. cardiolipin synthase, EC 2.7.8.-
   2 Phosphatidylglycerol ⇌ Cardiolipin + Glycerol  (cytosol)
   Genes: cuv:CUREI_09945 or xph:XppCFBP6546_13635

Subsystem: Glycerophospholipid metabolism